GCA_023347275.1 (dienerlab/2026_strain_course): pyruvate fermentation to butanol I
Organism: an organism or community that the file does not name
51 reactions and 7 genes.

1. Ethanol:NADP+ oxidoreductase (rxn00536_c0), EC 1.1.1.2
   NADP + Ethanol <-> H+ + NADPH + Acetaldehyde  (cytosol)
   Genes: CP094468_1_811 or CP094468_1_966

2. Succinyl-CoA:acetyl-CoA C-acyltransferase (rxn00598_c0), EC 2.3.1.16, 2.3.1.9
   CoA + 3-Oxoadipyl-CoA -> Acetyl-CoA + Succinyl-CoA  (cytosol)
   Genes: CP094468_1_797

3. Acetyl-CoA:acetyl-CoA C-acetyltransferase (rxn00178_c0), EC 2.3.1.16, 2.3.1.9
   2 Acetyl-CoA <-> CoA + Acetoacetyl-CoA  (cytosol)
   Genes: CP094468_1_797

4. (S)-3-Hydroxybutanoyl-CoA:NAD+ oxidoreductase (rxn01451_c0), EC 1.1.1.35
   NAD + (S)-3-Hydroxybutyryl-CoA <-> H+ + NADH + Acetoacetyl-CoA  (cytosol)
   Genes: CP094468_1_799

5. acetyl-CoA:propanoyl-CoA 2-C-acetyltransferase (rxn00676_c0), EC 2.3.1.16, 2.3.1.9
   Acetyl-CoA + Propionyl-CoA <-> CoA + 2-Methylacetoacetyl-CoA  (cytosol)
   Genes: CP094468_1_797

6. butanoyl-CoA:acetyl-CoA C-butanoyltransferase (rxn00874_c0), EC 2.3.1.16, 2.3.1.9
   Acetyl-CoA + Butyryl-CoA <-> CoA + 3-Oxohexanoyl-CoA  (cytosol)
   Genes: CP094468_1_797

7. (S)-Hydroxyhexanoyl-CoA:NAD+ oxidoreductase (rxn03249_c0), EC 1.1.1.35
   NAD + (S)-Hydroxyhexanoyl-CoA <-> H+ + NADH + 3-Oxohexanoyl-CoA  (cytosol)
   Genes: CP094468_1_799

8. Octanoyl-CoA:acetyl-CoA C-acyltransferase (rxn02680_c0), EC 2.3.1.16, 2.3.1.9
   Acetyl-CoA + Octanoyl-CoA <-> CoA + 3-Oxodecanoyl-CoA  (cytosol)
   Genes: CP094468_1_797

9. (S)-Hydroxydecanoyl-CoA:NAD+ oxidoreductase (rxn03244_c0), EC 1.1.1.35
   NAD + (S)-Hydroxydecanoyl-CoA <-> H+ + NADH + 3-Oxodecanoyl-CoA  (cytosol)
   Genes: CP094468_1_799

10. myristoyl-CoA:acetylCoA C-myristoyltransferase (rxn02804_c0), EC 2.3.1.16, 2.3.1.9
   Acetyl-CoA + Myristoyl-CoA <-> CoA + 3-Oxopalmitoyl-CoA  (cytosol)
   Genes: CP094468_1_797

11. (S)-3-Hydroxyhexadecanoyl-CoA:NAD+ oxidoreductase (rxn03239_c0), EC 1.1.1.35
   NAD + (S)-3-Hydroxyhexadecanoyl-CoA <-> H+ + NADH + 3-Oxopalmitoyl-CoA  (cytosol)
   Genes: CP094468_1_799

12. Decanoyl-CoA:acetyl-CoA C-acyltransferase (rxn03243_c0), EC 2.3.1.16, 2.3.1.9
   Acetyl-CoA + Decanoyl-CoA <-> CoA + 3-Oxododecanoyl-CoA  (cytosol)
   Genes: CP094468_1_797

13. (S)-3-Hydroxydodecanoyl-CoA:NAD+ oxidoreductase (rxn03242_c0), EC 1.1.1.35
   NAD + (S)-3-Hydroxydodecanoyl-CoA <-> H+ + NADH + 3-Oxododecanoyl-CoA  (cytosol)
   Genes: CP094468_1_799

14. Hexanoyl-CoA:acetyl-CoA C-acyltransferase (rxn03248_c0), EC 2.3.1.16, 2.3.1.9
   Acetyl-CoA + Hexanoyl-CoA <-> CoA + 3-Oxooctanoyl-CoA  (cytosol)
   Genes: CP094468_1_797

15. (S)-Hydroxyoctanoyl-CoA:NAD+ oxidoreductase (rxn03246_c0), EC 1.1.1.35
   NAD + (S)-Hydroxyoctanoyl-CoA <-> H+ + NADH + 3-Oxooctanoyl-CoA  (cytosol)
   Genes: CP094468_1_799

16. rxn03796 (rxn03796_c0), EC 2.3.1.16, 2.3.1.9
   CoA + Benzoyl acetyl-CoA <-> H+ + Acetyl-CoA + Benzoyl-CoA  (cytosol)
   Genes: CP094468_1_797

17. Acyl-CoA:acetyl-CoA C-acyltransferase (rxn05831_c0), EC 2.3.1.16, 2.3.1.9
   Acetyl-CoA + Acyl-CoA <-> CoA + 3-Oxoacyl-CoA  (cytosol)
   Genes: CP094468_1_797

18. (3S)-3-Hydroxyacyl-CoA:NAD+ oxidoreductase (rxn06037_c0), EC 1.1.1.35
   NAD + (S)-3-Hydroxyacyl-CoA <-> H+ + NADH + 3-Oxoacyl-CoA  (cytosol)
   Genes: CP094468_1_799

19. pyruvate ferredoxin oxidoreductase (rxn05938_c0), EC 1.2.7.1
   H+ + CO2 + Acetyl-CoA + 2 Reducedferredoxin <-> Pyruvate + CoA + 2 Oxidizedferredoxin  (cytosol)

20. Butyryl-CoA dehydrogenase (Etf complex) (rxn90001_c0), EC 1.3.1.109
   2 NADH + Crotonyl-CoA + 2 Oxidizedferredoxin -> 2 NAD + Butyryl-CoA + 2 Reducedferredoxin  (cytosol)
   Genes: CP094468_1_801 or CP094468_1_802

21. Lauroyl-CoA:acetyl-CoA C-acyltransferase (rxn06510_c0), EC 2.3.1.16, 2.3.1.9
   Acetyl-CoA + Lauroyl-CoA <-> CoA + 3-Oxotetradecanoyl-CoA  (cytosol)
   Genes: CP094468_1_797

22. (S)-3-Hydroxytetradecanoyl-CoA:NAD+ oxidoreductase (rxn06777_c0), EC 1.1.1.35
   H+ + NADH + 3-Oxotetradecanoyl-CoA -> NAD + (S)-3-Hydroxytetradecanoyl-CoA  (cytosol)
   Genes: CP094468_1_799

23. rxn07681 (rxn07681_c0), EC 2.3.1.16, 2.3.1.9
   Acetyl-CoA + OPC6-CoA <-> CoA + 3-Oxo-OPC8-CoA  (cytosol)
   Genes: CP094468_1_797

24. rxn07680 (rxn07680_c0), EC 1.1.1.35
   NAD + 3-Hydroxy-OPC8-CoA <-> H+ + NADH + 3-Oxo-OPC8-CoA  (cytosol)
   Genes: CP094468_1_799

25. rxn07685 (rxn07685_c0), EC 2.3.1.16, 2.3.1.9
   Acetyl-CoA + OPC4-CoA <-> CoA + 3-Oxo-OPC6-CoA  (cytosol)
   Genes: CP094468_1_797

26. rxn07684 (rxn07684_c0), EC 1.1.1.35
   NAD + 3-Hydroxy-OPC6-CoA <-> H+ + NADH + 3-Oxo-OPC6-CoA  (cytosol)
   Genes: CP094468_1_799

27. rxn07689 (rxn07689_c0), EC 2.3.1.16, 2.3.1.9
   Acetyl-CoA + (+)-7-Isojasmonic acid CoA <-> CoA + 3-Oxo-OPC4-CoA  (cytosol)
   Genes: CP094468_1_797

28. rxn07688 (rxn07688_c0), EC 1.1.1.35
   NAD + 3-Hydroxy-OPC4-CoA <-> H+ + NADH + 3-Oxo-OPC4-CoA  (cytosol)
   Genes: CP094468_1_799

29. rxn07727 (rxn07727_c0), EC 2.3.1.16, 2.3.1.9
   Acetyl-CoA + (4Z,7Z,10Z,13Z,16Z,19Z)-Docosahexaenoyl-CoA <-> CoA + (6Z,9Z,12Z,15Z,18Z,21Z)-3-Oxotetracosahexa-6,9,12,15,18,21-enoyl-CoA  (cytosol)
   Genes: CP094468_1_797

30. rxn07743 (rxn07743_c0), EC 2.3.1.16, 2.3.1.9
   Acetyl-CoA + (4Z,7Z,10Z,13Z,16Z)-Docosapentaenoyl-CoA <-> CoA + (6Z,9Z,12Z,15Z,18Z)-3-Oxotetracosapenta-6,9,12,15,18-enoyl-CoA  (cytosol)
   Genes: CP094468_1_797

31. 7-methyl-3-oxo-6-octenoyl-CoA:acetyl-CoA C-acyltransferase (rxn07880_c0), EC 2.3.1.16, 2.3.1.9
   CoA + 7-Methyl-3-oxo-6-octenoyl-CoA <-> Acetyl-CoA + 5-Methylhex-4-enoyl-CoA  (cytosol)
   Genes: CP094468_1_797

32. 3-methylcrotonyl-CoA:acetyl-CoA C-acyltransferase (rxn07884_c0), EC 2.3.1.16, 2.3.1.9
   CoA + 5-Methyl-3-oxo-4-hexenoyl-CoA <-> H+ + Acetyl-CoA + Dimethylacryloyl-CoA  (cytosol)
   Genes: CP094468_1_797

33. Glycerol:NADP+ oxidoreductase (rxn00765_c0), EC 1.1.1.2
   NADP + Glycerol <-> H+ + NADPH + D-Glyceraldehyde  (cytosol)
   Genes: CP094468_1_811 or CP094468_1_966

34. (R)-Mevalonate:NADP+ oxidoreductase (rxn01609_c0), EC 1.1.1.2
   NADPH + Mevaldate -> NADP + Mevalonic acid  (cytosol)
   Genes: CP094468_1_811 or CP094468_1_966

35. indole-3-ethanol:NADP+ oxidoreductase (rxn01939_c0), EC 1.1.1.2
   NADP + Tryptophol <-> H+ + NADPH + Indoleacetaldehyde  (cytosol)
   Genes: CP094468_1_811 or CP094468_1_966

36. (S)-3-Hydroxybutanoyl-CoA hydro-lyase (rxn02167_c0), EC 4.2.1.150
   (S)-3-Hydroxybutyryl-CoA <-> H2O + Crotonyl-CoA  (cytosol)
   Genes: CP094468_1_798

37. (3R)-3-Hydroxybutanoyl-CoA hydro-lyase (rxn02168_c0), EC 4.2.1.150
   (R)-3-Hydroxybutanoyl-CoA <-> H2O + Crotonyl-CoA  (cytosol)
   Genes: CP094468_1_798

38. rxn03874 (rxn03874_c0), EC 4.2.1.150
   H2O + H+ + Crotonyl-CoA <-> 3-Hydroxybutanoyl-CoA  (cytosol)
   Genes: CP094468_1_798

39. rxn02527 (rxn02527_c0), EC 1.1.1.-
   H+ + NADH + Butanal <-> NAD + n-Butanol  (cytosol)
   Genes: CP094468_1_811 or CP094468_1_966

40. rxn02528 (rxn02528_c0), EC 1.1.1.2
   H+ + NADPH + Butanal <-> NADP + n-Butanol  (cytosol)
   Genes: CP094468_1_811 or CP094468_1_966

41. 3alpha,7alpha,24-trihydroxy-5beta-cholestanoyl-CoA:NAD+ oxidoreductase (rxn03287_c0), EC 1.1.1.35
   NAD + 3alpha,7alpha,24-Trihydroxy-5beta-cholestanoyl-CoA <-> H+ + NADH + 3alpha,7alpha-Dihydroxy-5beta-24-oxocholestanoyl-CoA  (cytosol)
   Genes: CP094468_1_799

42. acetyl-CoA C-acyltransferase, putative / 3-ketoacyl-CoA thiolase, putative (rxn03288_c0), EC 2.3.1.16, 2.3.1.9
   CoA + 3alpha,7alpha-Dihydroxy-5beta-24-oxocholestanoyl-CoA -> Propionyl-CoA + Chenodeoxyglycocholoyl-CoA  (cytosol)
   Genes: CP094468_1_797

43. 3alpha,7alpha,12alpha,24-tetrahydroxy-5beta-cholestanoyl-CoA:NAD+ oxidoreductase (rxn03289_c0), EC 1.1.1.35
   NAD + 3alpha,7alpha,12alpha,24-Tetrahydroxy-5beta-cholestanoyl-CoA <-> H+ + NADH + 3alpha,7alpha,12alpha-Trihydroxy-5beta-24-oxocholestanoyl-CoA  (cytosol)
   Genes: CP094468_1_799

44. 3alpha,7alpha,12alpha,24-tetrahydroxy-5beta-cholestanoyl-CoA:NAD+ oxidoreductase (rxn15495_c0), EC 1.1.1.35
   NAD + (24R,25R)-3alpha,7alpha,12alpha,24-Tetrahydroxy-5beta-cholestan-26- oyl-CoA <-> H+ + NADH + 3alpha,7alpha,12alpha-Trihydroxy-5beta-24-oxocholestanoyl-CoA  (cytosol)
   Genes: CP094468_1_799

45. 6-Hydroxyhexanoate:NADP+ oxidoreductase (rxn03546_c0), EC 1.1.1.2
   NADP + 6-Hydroxyhexanoate <-> H+ + NADPH + 6-Oxohexanoate  (cytosol)
   Genes: CP094468_1_811 or CP094468_1_966

46. (3S)-3-Hydroxyacyl-CoA:NAD+ oxidoreductase (rxn03860_c0), EC 1.1.1.35
   NAD + (Hydroxymethylphenyl)succinyl-CoA <-> H+ + NADH + Benzoylsuccinyl-CoA  (cytosol)
   Genes: CP094468_1_799

47. (S)-3-hydroxyacyl-CoA:NAD+ oxidoreductase (rxn04750_c0), EC 1.1.1.35
   H+ + NADH + 3-Oxoadipyl-CoA -> NAD + (3S)-3-Hydroxyadipyl-CoA  (cytosol)
   Genes: CP094468_1_799

48. 3-hydroxy-5-methylhex-4-enoyl-CoA:NAD+ oxidoreductase (rxn07883_c0), EC 1.1.1.35
   NAD + 3-Hydroxy-5-methylhex-4-enoyl-CoA <-> H+ + NADH + 5-Methyl-3-oxo-4-hexenoyl-CoA  (cytosol)
   Genes: CP094468_1_799

49. 3-hydroxyacyl-CoA dehydrogenase (3-oxooctadecanoyl-CoA) (rxn08700_c0), EC 1.1.1.35
   NAD + (S)-3-Hydroxyoctadecanoyl-CoA -> H+ + NADH + 3-Oxostearoyl-CoA  (cytosol)
   Genes: CP094468_1_799

50. 3-ketoacyl-CoA thiolase (rxn08767_c0), EC 2.3.1.16, 2.3.1.9
   CoA + 3-Oxostearoyl-CoA -> H+ + Acetyl-CoA + Palmitoyl-CoA  (cytosol)
   Genes: CP094468_1_797

51. 3-Hydroxy-2-methylpropanoate:NAD+ oxidoreductase (rxn15510_c0), EC 1.1.1.35
   NAD + (2R)-3-hydroxy-2-methylpropanoate <-> H+ + NADH + (2S)-2-methyl-3-oxopropanoate  (cytosol)
   Genes: CP094468_1_799

Genes: CP094468_1_797, CP094468_1_811, CP094468_1_966, CP094468_1_799, CP094468_1_798, CP094468_1_801, CP094468_1_802